A KEGG organism pathway
Organism: Francisella tularensis subsp. tularensis FSC198 (Prokaryotes > Bacteria > other Gammaproteobacteria > Francisella)
Genes are placed on KEGG's reference pathway by orthology. The organism may not use every step.

## Interactions and regulation (reference wiring, genes placed by orthology)
* qseC activates FTF1557c [qseB] by phosphorylation.

## Genes
* hfq (FTF0630): host factor I for bacteriophage Q beta replication [K03666]
* trpE (FTF1802c): anthranilate synthase component I [K01657; EC 4.1.3.27]
* trpG1 (FTF0946): anthranilate synthase component II [K01658; EC 4.1.3.27]
* aroG (FTF0963c): Phospho-2-dehydro-3-deoxyheptonate aldolase [K01626; EC 2.5.1.54]
* qseC (FTF0094c): sensor histidine kinase [K07645; EC 2.7.13.3]
* FTF1557c: Two-component response regulator [K07666]
* gad (FTF1722c): glutamate decarboxylase [K01580; EC 4.1.1.15]
* FTF0361c: amino acid transporter [K20265]
* gabP (FTF1520c): Glutamate/gamma-aminobutyrate anti-porter [K20265]
* FTF0968c: amino acid antiporter [K20265]
* xasA (FTF0480c): Glutamate:gamma-aminobutyric acid antiporter family protein (APC family protein) [K20265]
* fadD1 (FTF1254): Acyl-CoA synthetase (long-chain-fatty-acid--CoA ligase) [K01897; EC 6.2.1.3]
* fadD2 (FTF1528): long chain fatty acid CoA ligase [K01897; EC 6.2.1.3]
* FTF1001: Regulatory protein [K09823]
* ribD (FTF1671): riboflavin biosynthesis protein ribD [K11752; EC 3.5.4.26, 1.1.1.193]
* oppD (FTF0125): oligopeptide transporter, subunit D, ABC transporter, ATP-binding protein [K15583]
* oppF (FTF0126): oligopeptide transporter, subunit F, ABC transporter, ATP-binding protein [K10823]
* yidC (FTF0233c): Inner-membrane protein [K03217]
* secE (FTF0138): preprotein translocase, subunit E, membrane protein [K03073]
* secG (FTF0081): preprotein translocase, subunit G, membrane protein [K03075]
* secY (FTF0345): preprotein translocase, subunit Y, membrane protein [K03076]
* yajC (FTF1116c): preprotein translocase family protein [K03210]
* secA (FTF0769): preprotein translocase, subunit A, ATPase secretion protein [K03070; EC 7.4.2.8]
* ftsY (FTF0120): signal recognition particle receptor FtsY [K03110]
* secB1 (FTF1749): preprotein translocase, subunit B, chaperone protein [K03071]
* secB2 (FTF1500): preprotein translocase, subunit B, chaperone protein [K03071]
* ffh (FTF0964c): signal recognition particle protein, Ffh [K03106; EC 3.6.5.4]
* acpA (FTF0221): acid phosphatase (precursor) [K01114; EC 3.1.4.3]

## Compounds on the reference map, across all species
Oxygen; Orthophosphate; Sulfate; Succinate semialdehyde; 4-Aminobutanoate; L-Noradrenaline; L-Adrenaline; L-Fucose; N-Butyryl-L-homoserine lactone; N-(3-Oxooctanoyl)homoserine lactone; N-Heptanoylhomoserine lactone; N-(3-Hydroxy-7-cis-tetradecenoyl)homoserine lactone; 2-Heptyl-3-hydroxy-quinolone; AI-2; 3',5'-Cyclic diGMP; CAI-1; N-Acyl-L-homoserine lactone; cis-11-Methyl-2-dodecenoic acid; 2-Heptyl-4(1H)-quinolone; N-(4-Coumaroyl)-L-homoserine lactone; (4S)-4-Hydroxy-5-phosphooxypentane-2,3-dione; N-(3-Hydroxybutanoyl)-L-homoserine lactone; N-Hexanoyl-L-homoserine lactone; N-(3-Oxohexanoyl)-L-homoserine lactone; N-Octanoyl-L-homoserine lactone; N-3-Hydroxyoctanoyl-L-homoserine lactone; N-3-Oxo-dodecanoyl-L-homoserine lactone; cis-2-Dodecenoic acid; AIP-1; CSP; CSP; Blp; SHP2; SHP3; cCF10; iCF10; cAD1; iAD1; ComX pheromone; PhrA pentapeptide; PhrC pentapeptide; PhrE pentapeptide; PhrF pentapeptide; PhrG pentapeptide; PhrH pentapeptide; PhrK pentapeptide; NprX peptide; PapR peptide; AIP-2; AIP-3; AIP-4; AgrD peptide; AgrD1 peptide; GBAP; R-THMF

The pathway described above: Quorum sensing - Francisella tularensis subsp. tularensis FSC198
KEGG pathway ftf02024
Class: Cellular Processes > Cellular community - prokaryotes

Quorum sensing (QS) is a regulatory system that allows bacteria to share information about cell density and adjust gene expression accordingly. All QS bacteria produce and release chemical signal molecules called autoinducers (AIs) that increase in concentration as a function of cell density. The most commonly studied AIs belong to one of the following three categories: acylated homoserine lactones, also referred to as AI-1, used by Gram-negative bacteria; peptide signals, used by Gram-positive bacteria; and AI-2, used by both Gram-negative and Gram-positive bacteria. QS can be divided into at least 4 steps: production of AIs by the bacterial cell; release of AIs, either actively or passively, into the surrounding environment; recognition of AIs by specific receptors; and leading to changes in gene regulation once they exceed a threshold concentration. The processes controlled by QS include virulence, competence, conjugation, antibiotic production, motility, sporulation, and biofilm formation.
